Metabolic pathways - Yinghuangia sp. ASG 101 (part 6 of 8)
KEGG pathway yia01100
Organism: Yinghuangia sp. ASG 101 (Prokaryotes > Bacteria > Actinomycetota > Yinghuangia)
Genes are placed on KEGG's reference pathway by orthology. The organism may not use every step.

Further reactions
  O-Acetyl-L-serine + Hydrogen sulfide <=> L-Cysteine. O-Acetyl-L-serine + Hydrogen sulfide <=> L-Cysteine + Acetate (R00897, EC 2.5.1.47). Catalysed by cysteine synthase: LO772_09575.
  Betaine aldehyde <=> Betaine. Betaine aldehyde + NAD+ + H2O <=> Betaine + NADH + 2 H+ (R02565, EC 1.2.1.8). Catalysed by betaine-aldehyde dehydrogenase: LO772_23645.
  Betaine aldehyde <=> Betaine. Betaine aldehyde + NADP+ + H2O <=> Betaine + NADPH + 2 H+ (R02566, EC 1.2.1.8). Catalysed by betaine-aldehyde dehydrogenase: LO772_23645.
  Nitrite <=> Ammonia. Ammonia + 3 NAD+ + 2 H2O <=> Nitrite + 3 NADH + 3 H+ (R00787, EC 1.7.1.15). Catalysed by nitrite reductase (NADH) large subunit: nirB (LO772_15045); nitrite reductase (NADH) small subunit: nirD (LO772_15050).
  Starch <=> D-Glucose 1-phosphate. Starch + Orthophosphate <=> Amylose + D-Glucose 1-phosphate (R02111, EC 2.4.1.1). Catalysed by glycogen phosphorylase: glgP (LO772_11825); 4-alpha-glucanotransferase: malQ (LO772_22945).
  UDP-N-acetyl-alpha-D-glucosamine <=> UDP-N-acetyl-D-mannosamine (R00420, EC 5.1.3.14). Catalysed by UDP-N-acetylglucosamine 2-epimerase (non-hydrolysing): wecB (LO772_21625).
  Hexadecanoic acid <=> Palmitoyl-CoA. ATP + Hexadecanoic acid + CoA <=> AMP + Palmitoyl-CoA + Diphosphate (R01280, EC 6.2.1.3). Catalysed by long-chain-fatty-acid---CoA ligase: LO772_10770, LO772_23385, LO772_24295, LO772_35050.
  Ubiquinone + NADH + H+ => Ubiquinol + NAD+. Ubiquinone + NADH + H+ + 4 H+ <=> Ubiquinol + NAD+ + 4 H+ (R11945, EC 7.1.1.2). Catalysed by NADH-quinone oxidoreductase subunit A: LO772_14455, LO772_14655; NADH-quinone oxidoreductase subunit B: LO772_14450, LO772_14650; NADH-quinone oxidoreductase subunit C: LO772_14445, LO772_14645; NADH-quinone oxidoreductase subunit D: LO772_14640, LO772_19680, LO772_28960; NADH-quinone oxidoreductase subunit E: nuoE (LO772_14635); NADH-quinone oxidoreductase subunit F: nuoF (LO772_14630); NADH-quinone oxidoreductase subunit G: LO772_14625; NADH-quinone oxidoreductase subunit H: LO772_14440, nuoH (LO772_14620); NADH-quinone oxidoreductase subunit I: LO772_14435, nuoI (LO772_14615); NADH-quinone oxidoreductase subunit J: LO772_14430, LO772_14610; NADH-quinone oxidoreductase subunit K: nuoK (LO772_14425), nuoK (LO772_14605); NADH-quinone oxidoreductase subunit L: nuoL (LO772_14600); NADH-quinone oxidoreductase subunit M: LO772_14595; NADH-quinone oxidoreductase subunit N: nuoN (LO772_14590).
  D-Ribose 5-phosphate <=> 5-Phospho-alpha-D-ribose 1-diphosphate. ATP + D-Ribose 5-phosphate <=> AMP + 5-Phospho-alpha-D-ribose 1-diphosphate (R01049, EC 2.7.6.1). Catalysed by ribose-phosphate pyrophosphokinase: LO772_13500.
  D-Ribose 5-phosphate + D-Glyceraldehyde 3-phosphate + L-Glutamine <=> Pyridoxal phosphate. D-Ribose 5-phosphate + D-Glyceraldehyde 3-phosphate + L-Glutamine <=> Pyridoxal phosphate + L-Glutamate + 3 H2O + Orthophosphate (R10089, EC 4.3.3.6). Catalysed by pyridoxal 5'-phosphate synthase pdxS subunit: pdxS (LO772_28065); pyridoxal 5'-phosphate synthase pdxT subunit: pdxT (LO772_28070).
  2-Oxoadipate <=> Glutaryl-CoA. 2-Oxoadipate + CoA + NAD+ <=> Glutaryl-CoA + CO2 + NADH + H+ (R01933, EC 1.2.1.-). Catalysed by dihydrolipoyl dehydrogenase: lpdA.
  Malonyl-[acyl-carrier protein] + Hexadecanoyl-[acp] <=> 3-Oxostearoyl-[acp]. Hexadecanoyl-[acp] + Malonyl-[acyl-carrier protein] <=> 3-Oxostearoyl-[acp] + Acyl-carrier protein + CO2 (R07762, EC 2.3.1.179). Catalysed by 3-oxoacyl-[acyl-carrier-protein] synthase II: LO772_03080, fabF.
  3-Oxostearoyl-[acp] <=> (3R)-3-Hydroxyoctadecanoyl-[acyl-carrier protein]. 3-Oxostearoyl-[acp] + NADPH + H+ <=> (3R)-3-Hydroxyoctadecanoyl-[acyl-carrier protein] + NADP+ (R07763, EC 1.1.1.100). Catalysed by 3-oxoacyl-[acyl-carrier protein] reductase: LO772_00705, LO772_01090, LO772_01265, LO772_06040, LO772_08720, LO772_08790, LO772_12420, LO772_16665, LO772_18410, LO772_19720, LO772_23130, LO772_23945, LO772_25340, fabG, LO772_34125.
  Retinol <=> Retinal. Retinol + NAD+ <=> Retinal + NADH + H+ (R02124, EC 1.1.1.1). Catalysed by alcohol dehydrogenase: LO772_15620; S-(hydroxymethyl)glutathione dehydrogenase / alcohol dehydrogenase: LO772_02250, LO772_10565, LO772_25345; alcohol dehydrogenase, propanol-preferring: LO772_04830, LO772_33965.
  CoA <=> Acyl-carrier protein. CoA + Apo-[acyl-carrier protein] <=> Adenosine 3',5'-bisphosphate + Acyl-carrier protein (R01625, EC 2.7.8.7). Catalysed by holo-[acyl-carrier protein] synthase: LO772_13940; enterobactin synthetase component D / holo-[acyl-carrier protein] synthase: LO772_04610.
  Acyl-carrier protein <=> Pantetheine 4'-phosphate. Acyl-carrier protein + H2O <=> Pantetheine 4'-phosphate + Apo-[acyl-carrier protein] (R01623, EC 3.1.4.14). Catalysed by [acyl-carrier-protein] phosphodiesterase: LO772_04605.
  Hexadecanoyl-[acp] <=> Hexadecenoyl-[acyl-carrier protein]. Hexadecanoyl-[acp] + 2 Reduced ferredoxin + Oxygen + 2 H+ <=> Hexadecenoyl-[acyl-carrier protein] + 2 Oxidized ferredoxin + 2 H2O (R08161, EC 1.14.19.2). Catalysed by acyl-[acyl-carrier protein] desaturase: LO772_09815, LO772_34945, LO772_34955.
  Acetoacetyl-CoA <=> Acetoacetate. Succinyl-CoA + Acetoacetate <=> Succinate + Acetoacetyl-CoA (R00410, EC 2.8.3.5). Catalysed by 3-oxoacid CoA-transferase subunit A: LO772_06060; 3-oxoacid CoA-transferase subunit B: LO772_06055.
  Acetoacetyl-CoA <=> Acetoacetate. ATP + Acetoacetate + CoA <=> AMP + Diphosphate + Acetoacetyl-CoA (R01357, EC 6.2.1.16). Catalysed by acetoacetyl-CoA synthetase: LO772_28655.
  Acetoacetyl-CoA <=> (S)-3-Hydroxybutanoyl-CoA. (S)-3-Hydroxybutanoyl-CoA + NADP+ <=> Acetoacetyl-CoA + NADPH + H+ (R01976, EC 1.1.1.157). Catalysed by 3-hydroxybutyryl-CoA dehydrogenase: LO772_05135, LO772_11940, LO772_12040.
  Butanoyl-CoA <=> Crotonoyl-CoA. Butanoyl-CoA + NADP+ <=> Crotonoyl-CoA + NADPH + H+ (R09738, EC 1.3.1.86). Catalysed by crotonyl-CoA reductase: ccrA (LO772_11890).
  3-Oxopropanoate <=> beta-Alanine. beta-Alanine + 2-Oxoglutarate <=> 3-Oxopropanoate + L-Glutamate (R00908, EC 2.6.1.19, 2.6.1.55). Catalysed by 4-aminobutyrate aminotransferase / (S)-3-amino-2-methylpropionate transaminase / 5-aminovalerate transaminase: gabT; taurine---2-oxoglutarate transaminase: LO772_16905.
  Propanoyl-CoA <=> 2-Methylacetoacetyl-CoA. Propanoyl-CoA + Acetyl-CoA <=> CoA + 2-Methylacetoacetyl-CoA (R00927, EC 2.3.1.16). Catalysed by acetyl-CoA acyltransferase: LO772_06000, LO772_08500, LO772_09460, LO772_10655, LO772_20280, LO772_20870, LO772_33365.
  Propanoyl-CoA <=> Enzyme N6-(S-propyldihydrolipoyl)lysine. Propanoyl-CoA + Enzyme N6-(dihydrolipoyl)lysine <=> CoA + Enzyme N6-(S-propyldihydrolipoyl)lysine (R10998, EC 2.3.1.168). Catalysed by 2-oxoisovalerate dehydrogenase E2 component (dihydrolipoyl transacylase): LO772_17345.
  L-Glutamate <=> L-Glutamine. L-Glutamine + H2O <=> L-Glutamate + Ammonia (R00256, EC 3.5.1.2, 6.3.5.5). Catalysed by carbamoyl-phosphate synthase large subunit: carB; carbamoyl-phosphate synthase small subunit: carA; phosphoribosylformylglycinamidine synthase subunit PurQ / glutaminase: purQ.
  L-Glutamate <=> D-Glutamate (R00260, EC 5.1.1.3). Catalysed by glutamate racemase: murI (LO772_22065).
  2-Oxoglutarate <=> L-Glutamate. 2 L-Glutamate + NADP+ <=> L-Glutamine + 2-Oxoglutarate + NADPH + H+ (R00114, EC 1.4.1.13). Catalysed by glutamate synthase (NADPH) large chain: gltB; glutamate synthase (NADPH) small chain: LO772_24940.
  L-Glutamate <=> (S)-1-Pyrroline-5-carboxylate. (S)-1-Pyrroline-5-carboxylate + NAD+ + 2 H2O <=> L-Glutamate + NADH + H+ (R00707, EC 1.2.1.88). Catalysed by 1-pyrroline-5-carboxylate dehydrogenase: pruA.
  2-Oxoglutarate <=> L-Glutamate. L-Glutamate + NAD+ + H2O <=> 2-Oxoglutarate + Ammonia + NADH + H+ (R00243, EC 1.4.1.2). Catalysed by glutamate dehydrogenase: LO772_21880.
  (4R)-4-Hydroxy-2-oxoglutarate <=> L-erythro-4-Hydroxyglutamate. L-erythro-4-Hydroxyglutamate + 2-Oxoglutarate <=> (4R)-4-Hydroxy-2-oxoglutarate + L-Glutamate (R05052, EC 2.6.1.1). Catalysed by aspartate aminotransferase: LO772_14220, LO772_29120.
  L-erythro-4-Hydroxyglutamate <=> L-1-Pyrroline-3-hydroxy-5-carboxylate. L-1-Pyrroline-3-hydroxy-5-carboxylate + NAD+ + 2 H2O <=> L-erythro-4-Hydroxyglutamate + NADH + H+ (R04444, EC 1.2.1.88). Catalysed by 1-pyrroline-5-carboxylate dehydrogenase: pruA.
  L-erythro-4-Hydroxyglutamate <=> L-1-Pyrroline-3-hydroxy-5-carboxylate. L-1-Pyrroline-3-hydroxy-5-carboxylate + NADP+ + 2 H2O <=> L-erythro-4-Hydroxyglutamate + NADPH + H+ (R04445, EC 1.2.1.88). Catalysed by 1-pyrroline-5-carboxylate dehydrogenase: pruA.
  L-erythro-4-Hydroxyglutamate <=> L-4-Hydroxyglutamate semialdehyde. L-erythro-4-Hydroxyglutamate + NADH + H+ <=> L-4-Hydroxyglutamate semialdehyde + NAD+ + H2O (R05051, EC 1.2.1.88). Catalysed by 1-pyrroline-5-carboxylate dehydrogenase: pruA.
  Glycine <=> L-Threonine. L-Threonine <=> Glycine + Acetaldehyde (R00751, EC 4.1.2.48). Catalysed by threonine aldolase: LO772_24370, LO772_29330.
  Ammonia <=> Carbamoyl phosphate. ATP + Ammonia + HCO3- <=> ADP + Carbamoyl phosphate + H2O (R00150, EC 2.7.2.2). Catalysed by carbamate kinase: arcC (LO772_02175).
  Acetate <=> Acetyl-CoA. ATP + Acetate + CoA <=> ADP + Acetyl-CoA + Orthophosphate (R00229, EC 6.2.1.13). Catalysed by acetate---CoA ligase (ADP-forming): LO772_20185.
  Acetate <=> Acetyl adenylate. ATP + Acetate <=> Diphosphate + Acetyl adenylate (R00316, EC 6.2.1.1). Catalysed by acetyl-CoA synthetase: acs.
  Acetyl adenylate <=> Acetyl-CoA. Acetyl adenylate + CoA <=> AMP + Acetyl-CoA (R00236, EC 6.2.1.1). Catalysed by acetyl-CoA synthetase: acs.
  Acetaldehyde <=> Acetate. Acetaldehyde + NAD+ + H2O <=> Acetate + NADH + H+ (R00710, EC 1.2.1.3). Catalysed by aldehyde dehydrogenase (NAD+): LO772_01695, LO772_02195, LO772_02205, LO772_03505, LO772_06075, LO772_06335, LO772_10795, LO772_13200, LO772_25925, LO772_30015, LO772_30045, LO772_31035, LO772_34015.
  Pyruvate <=> L-Cysteine. L-Cysteine + H2O <=> Hydrogen sulfide + Pyruvate + Ammonia (R00782, EC 4.4.1.1, 4.4.1.28). Catalysed by cystathionine gamma-lyase: LO772_18165; L-cysteine desulfidase: LO772_09575.
  L-Cystine <=> Thiocysteine. L-Cystine + H2O <=> Pyruvate + Ammonia + Thiocysteine (R02408, EC 4.4.1.1). Catalysed by cystathionine gamma-lyase: LO772_18165.
  L-Cysteate <=> 3-Sulfopyruvate. L-Cysteate + 2-Oxoglutarate <=> 3-Sulfopyruvate + L-Glutamate (R02433, EC 2.6.1.1). Catalysed by aspartate aminotransferase: LO772_14220, LO772_29120.
  D-Alanine <=> D-Alanyl-D-alanine. ATP + 2 D-Alanine <=> ADP + Orthophosphate + D-Alanyl-D-alanine (R01150, EC 6.3.2.4). Catalysed by D-alanine-D-alanine ligase: LO772_11425, LO772_17955.
  Pyruvate <=> Mercaptopyruvate. Mercaptopyruvate + Thioredoxin <=> Hydrogen sulfide + Pyruvate + Thioredoxin disulfide (R03105, EC 2.8.1.2). Catalysed by thiosulfate/3-mercaptopyruvate sulfurtransferase: LO772_09860, LO772_15850.
  Pyruvate <=> Acetate. Pyruvate + Ubiquinone + H2O <=> Acetate + Ubiquinol + CO2 (R03145, EC 1.2.5.1). Catalysed by pyruvate dehydrogenase (quinone): LO772_34405.
  3-Sulfinylpyruvate <=> 3-Sulfino-L-alanine. 3-Sulfino-L-alanine + 2-Oxoglutarate <=> 3-Sulfinylpyruvate + L-Glutamate (R02619, EC 2.6.1.1). Catalysed by aspartate aminotransferase: LO772_14220, LO772_29120.
  L-Cysteine + [Enzyme]-cysteine <=> [Enzyme]-S-sulfanylcysteine. [Enzyme]-cysteine + L-Cysteine <=> [Enzyme]-S-sulfanylcysteine + L-Alanine (R07460, EC 2.8.1.7). Catalysed by cysteine desulfurase: LO772_11710, LO772_24180.
  3-Sulfino-L-alanine <=> Hypotaurine. 3-Sulfino-L-alanine <=> Hypotaurine + CO2 (R02466, EC 4.1.1.15). Catalysed by glutamate decarboxylase: LO772_28630.
  Taurine <=> L-Cysteate. L-Cysteate <=> Taurine + CO2 (R01682, EC 4.1.1.15). Catalysed by glutamate decarboxylase: LO772_28630.
  Taurine <=> Sulfoacetaldehyde. Taurine + 2-Oxoglutarate <=> Sulfoacetaldehyde + L-Glutamate (R01684, EC 2.6.1.55). Catalysed by taurine---2-oxoglutarate transaminase: LO772_16905.
  Mercaptopyruvate <=> L-Cysteine. L-Cysteine + 2-Oxoglutarate <=> Mercaptopyruvate + Glutamate (R00896, EC 2.6.1.1). Catalysed by aspartate aminotransferase: LO772_14220, LO772_29120.
  Phosphoenolpyruvate <=> Pyruvate. Nucleoside triphosphate + Pyruvate <=> NDP + Phosphoenolpyruvate (R02320, EC 2.7.1.40). Catalysed by pyruvate kinase: pyk.
  Phosphoenolpyruvate <=> Enolpyruvoyl-2-diphospho-5'-guanosine. Phosphoenolpyruvate + GTP <=> Enolpyruvoyl-2-diphospho-5'-guanosine + Diphosphate (R12646, EC 2.7.7.105). Catalysed by 2-phospho-L-lactate/phosphoenolpyruvate guanylyltransferase: cofC.
  Enolpyruvoyl-2-diphospho-5'-guanosine <=> Dehydro coenzyme F420-0. Enolpyruvoyl-2-diphospho-5'-guanosine + 7,8-Didemethyl-8-hydroxy-5-deazariboflavin <=> GMP + Dehydro coenzyme F420-0 (R12648, EC 2.7.8.28). Catalysed by LPPG:FO 2-phospho-L-lactate transferase: cofD.
  Dehydro coenzyme F420-0 <=> Coenzyme F420-0. Coenzyme F420-0 + FMN <=> Dehydro coenzyme F420-0 + Reduced FMN (R12720, EC 1.3.8.17). Catalysed by dehydro coenzyme F420 reductase / coenzyme F420-0:L-glutamate ligase / coenzyme F420-1:gamma-L-glutamate ligase: LO772_21665.
  Oxaloacetate <=> L-Aspartate. L-Aspartate + H2O + Oxygen <=> Oxaloacetate + Ammonia + Hydrogen peroxide (R00357, EC 1.4.3.16). Catalysed by L-aspartate oxidase: LO772_19745.
  2-Oxoglutarate <=> Succinyl-CoA. 2-Oxoglutarate + CoA + NAD+ <=> Succinyl-CoA + CO2 + NADH + H+ (R08549, EC 1.2.1.105). Catalysed by dihydrolipoyl dehydrogenase: lpdA; multifunctional 2-oxoglutarate metabolism enzyme: LO772_22200.
  D-Glutamate <=> D-Glutamine. D-Glutamine + H2O <=> D-Glutamate + Ammonia (R01579, EC 3.5.1.2). Catalysed by phosphoribosylformylglycinamidine synthase subunit PurQ / glutaminase: purQ.
  (3S)-Citramalyl-CoA <=> (S)-2-Methylmalate. Succinyl-CoA + (S)-2-Methylmalate <=> Succinate + (3S)-Citramalyl-CoA (R03154, EC 2.8.3.22). Catalysed by itaconate CoA-transferase: LO772_06010, LO772_20450, LO772_30490.
  trans,trans-Farnesyl diphosphate <=> (1E,4S,5E,7R)-Germacra-1(10),5-dien-11-ol. trans,trans-Farnesyl diphosphate + H2O <=> (1E,4S,5E,7R)-Germacra-1(10),5-dien-11-ol + Diphosphate (R07647, EC 4.2.3.22). Catalysed by germacradienol/geosmin synthase: LO772_26615.
  2-Hydroxy-2,4-pentadienoate <=> 2-Hydroxy-6-oxonona-2,4-diene-1,9-dioate. 2-Hydroxy-2,4-pentadienoate + Succinate <=> 2-Hydroxy-6-oxonona-2,4-diene-1,9-dioate + H2O (R02603, EC 3.7.1.14). Catalysed by 2-hydroxy-6-oxonona-2,4-dienedioate hydrolase: LO772_04895.
  2-Methylpropanoyl-CoA <=> 2-Methylprop-2-enoyl-CoA. 2-Methylpropanoyl-CoA + Acceptor <=> 2-Methylprop-2-enoyl-CoA + Reduced acceptor (R02661, EC 1.3.8.5, 1.3.8.7). Catalysed by acyl-CoA dehydrogenase: LO772_05995, LO772_06045, LO772_06860, LO772_16045, LO772_29155, LO772_31080, LO772_33305, LO772_34675; short-chain 2-methylacyl-CoA dehydrogenase: LO772_08555.
  2-Methylprop-2-enoyl-CoA <=> (S)-3-Hydroxyisobutyryl-CoA. 2-Methylprop-2-enoyl-CoA + H2O <=> (S)-3-Hydroxyisobutyryl-CoA (R04224, EC 4.2.1.17). Catalysed by enoyl-CoA hydratase: LO772_02170, LO772_03820, LO772_04445, LO772_11765, LO772_33955.
  (S)-3-Hydroxyisobutyrate <=> (S)-Methylmalonate semialdehyde. (S)-3-Hydroxyisobutyrate + NAD+ <=> (S)-Methylmalonate semialdehyde + NADH + H+ (R05066, EC 1.1.1.31). Catalysed by 3-hydroxyisobutyrate dehydrogenase: LO772_07130, mmsB (LO772_33950).
  (S)-Methylmalonate semialdehyde <=> Propanoyl-CoA. (S)-Methylmalonate semialdehyde + CoA + NAD+ <=> Propanoyl-CoA + CO2 + NADH + H+ (R00935, EC 1.2.1.27). Catalysed by malonate-semialdehyde dehydrogenase (acetylating) / methylmalonate-semialdehyde dehydrogenase: LO772_23675, LO772_33935.
  (S)-Methylmalonate semialdehyde <=> Methylmalonate. (S)-Methylmalonate semialdehyde + NAD+ + H2O <=> Methylmalonate + NADH + H+ (R03869, EC 1.2.1.3). Catalysed by aldehyde dehydrogenase (NAD+): LO772_01695, LO772_02195, LO772_02205, LO772_03505, LO772_06075, LO772_06335, LO772_10795, LO772_13200, LO772_25925, LO772_30015, LO772_30045, LO772_31035, LO772_34015.
  (S)-Methylmalonate semialdehyde <=> L-3-Aminoisobutanoate. L-3-Aminoisobutanoate + 2-Oxoglutarate <=> (S)-Methylmalonate semialdehyde + L-Glutamate (R04188, EC 2.6.1.22). Catalysed by 4-aminobutyrate aminotransferase / (S)-3-amino-2-methylpropionate transaminase / 5-aminovalerate transaminase: gabT.
  2-Methylpropanoyl-CoA <=> [Dihydrolipoyllysine-residue (2-methylpropanoyl)transferase] S-(2-methylpropanoyl)dihydrolipoyllysine. 2-Methylpropanoyl-CoA + Enzyme N6-(dihydrolipoyl)lysine <=> CoA + [Dihydrolipoyllysine-residue (2-methylpropanoyl)transferase] S-(2-methylpropanoyl)dihydrolipoyllysine (R02662, EC 2.3.1.168). Catalysed by 2-oxoisovalerate dehydrogenase E2 component (dihydrolipoyl transacylase): LO772_17345.
  Phenylpyruvate <=> 2-Hydroxyphenylacetate. Phenylpyruvate + Oxygen <=> 2-Hydroxyphenylacetate + CO2 (R01372, EC 1.13.11.27). Catalysed by 4-hydroxyphenylpyruvate dioxygenase: hppD.
  2-Phenylacetamide <=> Phenylacetic acid. 2-Phenylacetamide + H2O <=> Phenylacetic acid + Ammonia (R02540, EC 3.5.1.4). Catalysed by amidase: LO772_05660, LO772_18880.
  Maleylpyruvate <=> 3-Fumarylpyruvate (R03868, EC 5.2.1.4). Catalysed by maleylpyruvate isomerase: LO772_25070.
  L-Phenylalanine <=> 2-Phenylacetamide. L-Phenylalanine + Oxygen <=> 2-Phenylacetamide + CO2 (R00698, EC 1.11.1.21). Catalysed by catalase-peroxidase: katG (LO772_01595), katG (LO772_07805).
  L-Phenylalanine <=> L-Tyrosine. Tetrahydrobiopterin + L-Phenylalanine + Oxygen <=> Dihydrobiopterin + L-Tyrosine + H2O (R01795, EC 1.14.16.1). Catalysed by phenylalanine-4-hydroxylase: LO772_23425.
  Mandelonitrile <=> Prunasin. Prunasin + H2O <=> Mandelonitrile + D-Glucose (R02558, EC 3.2.1.21). Catalysed by beta-glucosidase: LO772_02805, LO772_33255; beta-glucosidase: LO772_00280, LO772_04045, LO772_09165, LO772_31425.
  Prunasin <=> Amygdalin. Prunasin + D-Glucose <=> Amygdalin + H2O (R02985, EC 3.2.1.21). Catalysed by beta-glucosidase: LO772_02805, LO772_33255; beta-glucosidase: LO772_00280, LO772_04045, LO772_09165, LO772_31425.
  Isoquercitrin <=> Rutin. Rutin + H2O <=> Isoquercitrin + beta-L-Rhamnose (R13063, EC 3.2.1.40). Catalysed by alpha-L-rhamnosidase: LO772_01110, LO772_26935, LO772_31805, LO772_33055.
  Quercetin <=> Isoquercitrin. Isoquercitrin + H2O <=> Quercetin + beta-D-Glucose (R13065, EC 3.2.1.21). Catalysed by beta-glucosidase: LO772_02805, LO772_33255; beta-glucosidase: LO772_00280, LO772_04045, LO772_09165, LO772_31425.
  4-Coumaryl alcohol <=> p-Hydroxyphenyl lignin (R04007, EC 1.11.1.21). Catalysed by catalase-peroxidase: katG.
  Coniferyl alcohol <=> Guaiacyl lignin (R02596, EC 1.11.1.21). Catalysed by catalase-peroxidase: katG.
  Sinapyl alcohol <=> Syringyl lignin (R03919, EC 1.11.1.21). Catalysed by catalase-peroxidase: katG.
  Itaconate <=> Itaconyl-CoA. ATP + Itaconate + CoA <=> ADP + Orthophosphate + Itaconyl-CoA (R02404, EC 6.2.1.5). Catalysed by succinyl-CoA synthetase alpha subunit: sucD; succinyl-CoA synthetase beta subunit: sucC.
  Itaconate <=> Itaconyl-CoA. Succinyl-CoA + Itaconate <=> Succinate + Itaconyl-CoA (R02407, EC 2.8.3.-). Catalysed by itaconate CoA-transferase: LO772_06010, LO772_20450, LO772_30490.
  D-Fructose 6-phosphate <=> D-Fructose 1,6-bisphosphate. Diphosphate + D-Fructose 6-phosphate <=> Orthophosphate + D-Fructose 1,6-bisphosphate (R00764, EC 2.7.1.90). Catalysed by ATP-dependent phosphofructokinase / diphosphate-dependent phosphofructokinase: LO772_24355.
  GTP <=> Guanosine 3'-diphosphate 5'-triphosphate. ATP + GTP <=> AMP + Guanosine 3'-diphosphate 5'-triphosphate (R00429, EC 2.7.6.5). Catalysed by GTP diphosphokinase / guanosine-3',5'-bis(diphosphate) 3'-diphosphatase: LO772_22715, LO772_28125.
  Guanosine 3'-diphosphate 5'-triphosphate <=> Guanosine 3',5'-bis(diphosphate). Guanosine 3'-diphosphate 5'-triphosphate + H2O <=> Guanosine 3',5'-bis(diphosphate) + Orthophosphate (R03409, EC 3.6.1.11, 3.6.1.40). Catalysed by exopolyphosphatase / guanosine-5'-triphosphate,3'-diphosphate pyrophosphatase: LO772_19875, LO772_20635.
  Guanosine 3',5'-bis(diphosphate) <=> GDP. Guanosine 3',5'-bis(diphosphate) + H2O <=> GDP + Diphosphate (R00336, EC 3.1.7.2). Catalysed by GTP diphosphokinase / guanosine-3',5'-bis(diphosphate) 3'-diphosphatase: LO772_22715, LO772_28125.
  GDP <=> GTP. GTP + Pyruvate <=> GDP + Phosphoenolpyruvate (R00430, EC 2.7.1.40). Catalysed by pyruvate kinase: pyk.
  GTP <=> 3',5'-Cyclic GMP. GTP <=> 3',5'-Cyclic GMP + Diphosphate (R00434, EC 4.6.1.1). Catalysed by adenylate cyclase: LO772_13080.
  Guanine <=> GMP. GMP + Diphosphate <=> Guanine + 5-Phospho-alpha-D-ribose 1-diphosphate (R01229, EC 2.4.2.8). Catalysed by hypoxanthine phosphoribosyltransferase: hpt (LO772_19635).
  Xanthine <=> Xanthosine 5'-phosphate. Xanthosine 5'-phosphate + Diphosphate <=> Xanthine + 5-Phospho-alpha-D-ribose 1-diphosphate (R02142, EC 2.4.2.8). Catalysed by hypoxanthine phosphoribosyltransferase: hpt.
  Xanthosine <=> Xanthine. Xanthosine + Orthophosphate <=> Xanthine + alpha-D-Ribose 1-phosphate (R02297, EC 2.4.2.1). Catalysed by purine-nucleoside phosphorylase: LO772_13150.
  dGTP <=> dGMP. dGTP + H2O <=> dGMP + Diphosphate (R01855, EC 3.6.1.-). Catalysed by XTP/dITP diphosphohydrolase: rdgB (LO772_22085).
  dGTP <=> Deoxyguanosine. dGTP + H2O <=> Deoxyguanosine + Triphosphate (R01856, EC 3.1.5.1). Catalysed by dGTPase: LO772_11210.
  Deoxyguanosine <=> Guanine. Deoxyguanosine + Orthophosphate <=> Guanine + 2-Deoxy-D-ribose 1-phosphate (R01969, EC 2.4.2.1). Catalysed by purine-nucleoside phosphorylase: LO772_13150.
  Tetrahydrofolate <=> 10-Formyltetrahydrofolate. 10-Formyltetrahydrofolate + H2O <=> Formate + Tetrahydrofolate (R00944, EC 3.5.1.10). Catalysed by formyltetrahydrofolate deformylase: purU (LO772_15020).
  Folinic acid <=> 5,10-Methenyltetrahydrofolate. ATP + Folinic acid + H+ <=> ADP + Orthophosphate + 5,10-Methenyltetrahydrofolate (R02301, EC 6.3.3.2). Catalysed by 5-formyltetrahydrofolate cyclo-ligase: LO772_08935, LO772_20525.
  Tetrahydrofolate <=> 10-Formyltetrahydrofolate. L-Methionyl-tRNA + 10-Formyltetrahydrofolate <=> Tetrahydrofolate + N-Formylmethionyl-tRNA (R03940, EC 2.1.2.9). Catalysed by methionyl-tRNA formyltransferase: fmt (LO772_05360).
  Tetrahydrofolate <=> 5,10-Methenyltetrahydrofolate. 5'-Phosphoribosylglycinamide + 5,10-Methenyltetrahydrofolate + H2O <=> 5'-Phosphoribosyl-N-formylglycinamide + Tetrahydrofolate (R04326, EC 2.1.2.2). Catalysed by phosphoribosylglycinamide formyltransferase 1: purN.
  L-Methionine <=> Methanethiol. O-Acetyl-L-homoserine + Methanethiol <=> L-Methionine + Acetate (R00651, EC 2.5.1.49). Catalysed by O-acetylhomoserine (thiol)-lyase: LO772_33010.
  Thiosulfate <=> Sulfite. Thiosulfate + Cyanide ion <=> Sulfite + Thiocyanate (R01931, EC 2.8.1.1). Catalysed by thiosulfate/3-mercaptopyruvate sulfurtransferase: LO772_09860, LO772_15850.
  Adenylyl sulfate <=> P1,P4-Bis(5'-adenosyl)tetraphosphate. Adenylyl sulfate + ATP <=> Sulfate + P1,P4-Bis(5'-adenosyl)tetraphosphate (R01618, EC 2.7.7.53). Catalysed by ATP adenylyltransferase: LO772_28020.
  AMP <=> Adenosine. ATP + Adenosine <=> ADP + AMP (R00185, EC 2.7.1.20). Catalysed by adenosine kinase: LO772_24175.
  Adenosine <=> Adenine. Adenosine + Orthophosphate <=> Adenine + alpha-D-Ribose 1-phosphate (R01561, EC 2.4.2.1). Catalysed by purine-nucleoside phosphorylase: LO772_13150; purine-nucleoside/S-methyl-5'-thioadenosine phosphorylase / adenosine deaminase: pgeF.
  AMP <=> Adenine. AMP + Diphosphate <=> Adenine + 5-Phospho-alpha-D-ribose 1-diphosphate (R00190, EC 2.4.2.7). Catalysed by adenine phosphoribosyltransferase: LO772_28120, LO772_28565.
  P1,P4-Bis(5'-adenosyl)tetraphosphate <=> ADP. ADP + ATP <=> Orthophosphate + P1,P4-Bis(5'-adenosyl)tetraphosphate (R00126, EC 2.7.7.53). Catalysed by ATP adenylyltransferase: LO772_28020.
  ATP <=> 3',5'-Cyclic AMP. ATP <=> 3',5'-Cyclic AMP + Diphosphate (R00089, EC 4.6.1.1). Catalysed by adenylate cyclase: LO772_13080.
  dATP <=> dADP. dATP + Pyruvate <=> dADP + Phosphoenolpyruvate (R01138, EC 2.7.1.40). Catalysed by pyruvate kinase: pyk.
  dADP <=> dAMP. ATP + dAMP <=> ADP + dADP (R01547, EC 2.7.4.3). Catalysed by adenylate kinase: LO772_14040.
  Deoxyadenosine <=> Deoxyinosine. Deoxyadenosine + H2O <=> Deoxyinosine + Ammonia (R02556, EC 3.5.4.4). Catalysed by adenosine deaminase: LO772_13250, LO772_14225.
  Deoxyadenosine <=> Adenine. Deoxyadenosine + Orthophosphate <=> Adenine + 2-Deoxy-D-ribose 1-phosphate (R02557, EC 2.4.2.1). Catalysed by purine-nucleoside phosphorylase: LO772_13150.
  Methanesulfonic acid <=> Sulfite. Methanesulfonic acid + Reduced FMN + Oxygen <=> FMN + Sulfite + H2O + Formaldehyde (R10206, EC 1.14.14.34, 1.14.14.5). Catalysed by alkanesulfonate monooxygenase: LO772_00330, LO772_00335, LO772_00390, LO772_00495, LO772_00510, LO772_00525, LO772_04390, LO772_07255, LO772_35310.
  Cob(I)yrinate a,c diamide <=> Adenosyl cobyrinate a,c diamide. Cob(I)yrinate a,c diamide + ATP <=> Adenosyl cobyrinate a,c diamide + Triphosphate (R05220, EC 2.5.1.17). Catalysed by cob(I)alamin adenosyltransferase: LO772_12055; cob(I)alamin adenosyltransferase: cobO.
  1-(5'-Phosphoribosyl)-5-amino-4-imidazolecarboxamide <=> 5-Amino-4-imidazolecarboxyamide. 1-(5'-Phosphoribosyl)-5-amino-4-imidazolecarboxamide + Diphosphate <=> 5-Amino-4-imidazolecarboxyamide + 5-Phospho-alpha-D-ribose 1-diphosphate (R04378, EC 2.4.2.7). Catalysed by adenine phosphoribosyltransferase: LO772_28120, LO772_28565.
  Hypoxanthine <=> Deoxyinosine. Deoxyinosine + Orthophosphate <=> Hypoxanthine + 2-Deoxy-D-ribose 1-phosphate (R02748, EC 2.4.2.1). Catalysed by purine-nucleoside phosphorylase: LO772_13150.
  IMP <=> Hypoxanthine. IMP + Diphosphate <=> Hypoxanthine + 5-Phospho-alpha-D-ribose 1-diphosphate (R01132, EC 2.4.2.8). Catalysed by hypoxanthine phosphoribosyltransferase: hpt.
  Dimethylallyl diphosphate <=> tRNA containing 6-isopentenyladenosine. Dimethylallyl diphosphate + tRNA adenine <=> Diphosphate + tRNA containing 6-isopentenyladenosine (R01122, EC 2.5.1.75). Catalysed by tRNA dimethylallyltransferase: miaA (LO772_10115).
  3-Methyl-2-oxobutanoic acid <=> L-Valine. L-Valine + Pyruvate <=> 3-Methyl-2-oxobutanoic acid + L-Alanine (R01215, EC 2.6.1.66). Catalysed by alanine-synthesizing transaminase: LO772_28800.
  3-Methyl-2-oxobutanoic acid <=> L-Valine. L-Valine + H2O + NAD+ <=> 3-Methyl-2-oxobutanoic acid + Ammonia + NADH + H+ (R01434, EC 1.4.1.23). Catalysed by valine dehydrogenase (NAD+): LO772_16800.
  3-Methyl-2-oxobutanoic acid <=> [Dihydrolipoyllysine-residue (2-methylpropanoyl)transferase] S-(2-methylpropanoyl)dihydrolipoyllysine. 3-Methyl-2-oxobutanoic acid + Enzyme N6-(lipoyl)lysine <=> [Dihydrolipoyllysine-residue (2-methylpropanoyl)transferase] S-(2-methylpropanoyl)dihydrolipoyllysine + CO2 (R01701, EC 1.2.4.4). Catalysed by 2-oxoisovalerate dehydrogenase E1 component subunit alpha: pdhA; 2-oxoisovalerate dehydrogenase E1 component subunit beta: LO772_17350.
  2-Oxobutanoate <=> 2-(alpha-Hydroxypropyl)thiamine diphosphate. 2-Oxobutanoate + Thiamin diphosphate <=> 2-(alpha-Hydroxypropyl)thiamine diphosphate + CO2 (R10996, EC 1.2.4.4). Catalysed by 2-oxoisovalerate dehydrogenase E1 component subunit alpha: pdhA; 2-oxoisovalerate dehydrogenase E1 component subunit beta: LO772_17350.
  2-(alpha-Hydroxypropyl)thiamine diphosphate <=> Enzyme N6-(S-propyldihydrolipoyl)lysine. 2-(alpha-Hydroxypropyl)thiamine diphosphate + Enzyme N6-(lipoyl)lysine <=> Enzyme N6-(S-propyldihydrolipoyl)lysine + Thiamin diphosphate (R10997, EC 1.2.4.4). Catalysed by 2-oxoisovalerate dehydrogenase E1 component subunit alpha: pdhA; 2-oxoisovalerate dehydrogenase E1 component subunit beta: LO772_17350.
  (S)-3-Methyl-2-oxopentanoic acid <=> [Dihydrolipoyllysine-residue (2-methylpropanoyl)transferase] S-(2-methylbutanoyl)dihydrolipoyllysine. (S)-3-Methyl-2-oxopentanoic acid + Enzyme N6-(lipoyl)lysine <=> [Dihydrolipoyllysine-residue (2-methylpropanoyl)transferase] S-(2-methylbutanoyl)dihydrolipoyllysine + CO2 (R04225, EC 1.2.4.4). Catalysed by 2-oxoisovalerate dehydrogenase E1 component subunit alpha: pdhA; 2-oxoisovalerate dehydrogenase E1 component subunit beta: LO772_17350.
  (S)-2-Methylbutanoyl-CoA <=> [Dihydrolipoyllysine-residue (2-methylpropanoyl)transferase] S-(2-methylbutanoyl)dihydrolipoyllysine. (S)-2-Methylbutanoyl-CoA + Enzyme N6-(dihydrolipoyl)lysine <=> CoA + [Dihydrolipoyllysine-residue (2-methylpropanoyl)transferase] S-(2-methylbutanoyl)dihydrolipoyllysine (R03174, EC 2.3.1.168). Catalysed by 2-oxoisovalerate dehydrogenase E2 component (dihydrolipoyl transacylase): LO772_17345.
  alpha-D-Glucose <=> D-Fructose (R00878, EC 5.3.1.5). Catalysed by xylose isomerase: xylA (LO772_06400).
  D-Fructose <=> D-Fructose 6-phosphate. ATP + D-Fructose <=> ADP + D-Fructose 6-phosphate (R00760, EC 2.7.1.4). Catalysed by fructokinase: LO772_21950.
  D-Fructose 1-phosphate <=> Glycerone phosphate. D-Fructose 1-phosphate <=> Glycerone phosphate + D-Glyceraldehyde (R02568, EC 4.1.2.13). Catalysed by fructose-bisphosphate aldolase, class II: fbaA.
  alpha-D-Glucose <=> beta-D-Glucose (R01602, EC 5.1.3.3). Catalysed by aldose 1-epimerase: LO772_29200.
  beta-D-Glucose <=> beta-D-Glucose 6-phosphate. ATP + beta-D-Glucose <=> ADP + beta-D-Glucose 6-phosphate (R01600, EC 2.7.1.2). Catalysed by glucokinase: glk; glucokinase: LO772_02615, LO772_03915, LO772_24320, LO772_30135.
  beta-D-Glucose <=> beta-D-Glucose 6-phosphate. Polyphosphate + beta-D-Glucose <=> Polyphosphate + beta-D-Glucose 6-phosphate (R02187, EC 2.7.1.63). Catalysed by polyphosphate glucokinase: LO772_22800.
  Cytidine <=> Uridine. Cytidine + H2O <=> Uridine + Ammonia (R01878, EC 3.5.4.5). Catalysed by cytidine deaminase: LO772_13270.
  Uracil <=> Cytosine. Cytosine + H2O <=> Uracil + Ammonia (R00974, EC 3.5.4.1). Catalysed by cytosine/creatinine deaminase: LO772_22295.
